One subsystem of Path2Models BMID000000141741, a genome-scale metabolic model of Salmonella enterica subsp. enterica serovar Typhi str. CT18: 5 reactions and 6 genes.
The model assigns no subsystems; reactions are grouped by the KEGG pathway of their KEGG reaction, so a group may be only a fragment of its pathway. Arrows are two-way because the pipeline did not curate directions.

1. (S)-3-Hydroxybutanoyl-CoA hydro-lyase, EC 4.2.1.-, 4.2.1.116, 4.2.1.17, 4.2.1.55
   H2O + crotonoyl-CoA(4-) <=> (S)-3-hydroxybutanoyl-CoA(4-)  (intracellular)
   Genes: STY2620 or STY3577

2. 4-Nitrophenyl phosphate phosphohydrolase, EC 3.1.3.1, 3.1.3.2, 3.1.3.41
   H2O + 4-nitrophenyl phosphate <=> H(+) + 4-nitrophenolate + phosphate  (intracellular)
   Genes: STY4445 or STY4519

3. Benzoyl phosphate phosphohydrolase, EC 3.6.1.7
   H2O + Benzoyl phosphate <=> 2 H(+) + benzoate + phosphate  (intracellular)
   Genes: STY1110

4. benzoate:CoA ligase (AMP-forming), EC 6.2.1.25
   diphosphate(3-) + AMP + benzoyl-CoA <=> CoA + benzoate + ATP  (intracellular)

5. R05420, EC 3.1.1.-, 3.1.1.92
   H2O + 4-sulfomuconolactone <=> H(+) + maleylacetate + HSO(3)(-)  (intracellular)
   Genes: STY0534

Subsystem: Aminobenzoate degradation